SRR9205638.asm1 (Gibbons-Lab/2021_microbiome_course_data): Carbohydrate Metabolism
Organism: an organism or community that the file does not name
3 reactions and 2 genes.
The model file names no subsystems; reactions are grouped by the subsystem or pathway that their identifiers have in BiGG, VMH, KEGG or MetaCyc, so a group may be only a fragment of its pathway.

1. Acetate CoA ligase AMP-forming (ACOAM)
   Acetate + ATP -> Acetyl adenylate + Diphosphate  (cytosol)
   Genes: k141_2_140

2. Acetyl adenylate CoA ligase AMP-forming (AACLAM)
   Acetyl adenylate + CoA <-> Acetyl-CoA + AMP  (cytosol)
   Genes: k141_2_140

3. Aldose 1-epimerase (GalMr), EC 5.1.3.3
   Alpha D-glucose <-> D-Glucose  (cytosol)
   Genes: k141_38_22